heterolactic fermentation in an organism or community that the file does not name
Subsystem of SRR22360838_bin.1 (ParkinsonLab/Chicken_microbiome), a genome-scale metabolic model of an organism or community that the file does not name. It holds 20 reactions and 8 genes.

reaction | equation | compartment | EC | gene rule | PMID
rxn00173_c0: acetyl-CoA:phosphate acetyltransferase | Phosphate + Acetyl-CoA <=> CoA + Acetylphosphate | cytosol | 2.3.1.8 | k141_20847_2549_1560 | -
rxn00459_c0: 2-phospho-D-glycerate hydro-lyase (phosphoenolpyruvate-forming) | 2-Phospho-D-glycerate <=> H2O + Phosphoenolpyruvate | cytosol | 4.2.1.11 | k141_3745_3420_4712 | -
rxn00148_c0: ATP:pyruvate 2-O-phosphotransferase | ADP + H+ + Phosphoenolpyruvate => ATP + Pyruvate | cytosol | 2.7.1.40 | k141_9199_6580_7998 | -
rxn00500_c0: (R)-Lactate:NAD+ oxidoreductase | NAD + D-Lactate <=> H+ + Pyruvate + NADH | cytosol | 1.1.1.28 | k141_15069_1_753 | -
rxn00304_c0: GTP:pyruvate 2-O-phosphotransferase | H+ + Phosphoenolpyruvate + GDP => Pyruvate + GTP | cytosol | 2.7.1.40 | k141_9199_6580_7998 | -
rxn00411_c0: CTP:pyruvate 2-O-phosphotransferase | H+ + Phosphoenolpyruvate + CDP => Pyruvate + CTP | cytosol | 2.7.1.40 | k141_9199_6580_7998 | -
rxn00460_c0: UTP:pyruvate 2-O-phosphotransferase | H+ + UDP + Phosphoenolpyruvate => Pyruvate + UTP | cytosol | 2.7.1.40 | k141_9199_6580_7998 | -
rxn00517_c0: ITP:pyruvate 2-O-phosphotransferase | H+ + Phosphoenolpyruvate + IDP => Pyruvate + ITP | cytosol | 2.7.1.40 | k141_9199_6580_7998 | -
rxn00840_c0: dATP:pyruvate 2-O-phosphotransferase | H+ + Phosphoenolpyruvate + dADP => Pyruvate + dATP | cytosol | 2.7.1.40 | k141_9199_6580_7998 | -
rxn01354_c0: dGTP:pyruvate 2-O-phosphotransferase | H+ + Phosphoenolpyruvate + dGDP => Pyruvate + dGTP | cytosol | 2.7.1.40 | k141_9199_6580_7998 | -
rxn01667_c0: NTP:pyruvate O2-phosphotransferase | H+ + Phosphoenolpyruvate + NDP => Pyruvate + NTP | cytosol | 2.7.1.40 | k141_9199_6580_7998 | -
rxn00558_c0: D-glucose-6-phosphate aldose-ketose-isomerase | D-glucose-6-phosphate <=> D-fructose-6-phosphate | cytosol | 5.3.1.9 | k141_17483_8250_6913 | -
rxn02380_c0: beta-D-Glucose 6-phosphate ketol-isomerase | beta-D-Glucose 6-phosphate <=> D-fructose-6-phosphate | cytosol | 5.3.1.9 | k141_17483_8250_6913 | -
rxn00763_c0: Glycerol:NAD+ oxidoreductase | NAD + Glycerol <=> H+ + NADH + D-Glyceraldehyde | cytosol | 1.1.1.21, 1.1.1.139 | - | -
rxn00781_c0: D-Glyceraldehyde-3-phosphate:NAD+ oxidoreductase(phosphorylating) | NAD + Phosphate + Glyceraldehyde3-phosphate <=> H+ + NADH + 1,3-Bisphospho-D-glycerate | cytosol | 1.2.1.12 | k141_17926_315_1313 | -
rxn01100_c0: ATP:3-phospho-D-glycerate 1-phosphotransferase | ATP + 3-Phosphoglycerate <=> ADP + 1,3-Bisphospho-D-glycerate | cytosol | 2.7.2.3 | k141_3745_3_1070 | -
rxn01106_c0: 2-Phospho-D-glycerate 2,3-phosphomutase | 2-Phospho-D-glycerate <=> 3-Phosphoglycerate | cytosol | 5.4.2.12 | k141_3745_1849_3369 | -
rxn01977_c0: alpha-D-Glucose 6-phosphate ketol-isomerase | D-glucose-6-phosphate <=> beta-D-Glucose 6-phosphate | cytosol | 5.3.1.9 | k141_17483_8250_6913 | -
rxn02936_c0: 3-Phospho-D-erythronate hydro-lyase | 3-Phospho-D-erythronate <=> H2O + Phosphoenol-4-deoxy-3-tetrulosonate | cytosol | 4.2.1.11 | k141_3745_3420_4712 | -
rxn15364_c0: alpha-D-Glucose 6-phosphate ketol-isomerase | 6-O-phosphonato-alpha-D-glucopyranose <=> 6-O-phosphonato-beta-D-fructofuranose | cytosol | 5.3.1.9 | k141_17483_8250_6913 | -

Genes: k141_9199_6580_7998, k141_20847_2549_1560, k141_3745_3420_4712, k141_15069_1_753, k141_17483_8250_6913, k141_17926_315_1313, k141_3745_3_1070, k141_3745_1849_3369